results_no_weight_file (opencobra/cobratoolbox): Citric Acid Cycle
Organism: Escherichia coli str. K-12 substr. MG1655
13 reactions and 22 genes.

reaction | equation | compartment | EC | gene rule | PMID
FRD3: fumarate reductase | 2-Demethylmenaquinol 8 + Fumarate -> 2-Demethylmenaquinone 8 + Succinate | cytosol | 1.3.99.1 | frdD and frdA and frdB and frdC | -
SUCOAS: succinyl-CoA synthetase (ADP-forming) | ATP + CoA + Succinate <-> ADP + Phosphate + Succinyl-CoA | cytosol | 6.2.1.5 | sucC and sucD | -
FUM: fumarase | Fumarate + H2O <-> L-Malate | cytosol | 4.2.1.2 | (fumA) or (fumC) or (fumB) | -
MDH: malate dehydrogenase | L-Malate + NAD+ <-> H+ + NADH + Oxaloacetate | cytosol | 1.1.1.299, 1.1.1.37 | mdh | -
CS: citrate synthase | Acetyl-CoA + H2O + Oxaloacetate -> Citrate + CoA + H+ | cytosol | 2.3.3.1, 2.3.3.16, 2.3.3.3 | gltA | -
ACONTa: aconitase (half-reaction A, Citrate hydro-lyase) | Citrate <-> cis-Aconitate + H2O | cytosol | 4.2.1.3 | (acnB) or (acnA) | -
ACONTb: aconitase (half-reaction B, Isocitrate hydro-lyase) | cis-Aconitate + H2O <-> Isocitrate | cytosol | 4.2.1.3 | (acnB) or (acnA) | -
ICDHyr: isocitrate dehydrogenase (NADP) | Isocitrate + NADP+ <-> 2-Oxoglutarate + CO2 + NADPH | cytosol | 1.1.1.42 | icd | -
AKGDH: 2-Oxogluterate dehydrogenase | 2-Oxoglutarate + CoA + NAD+ -> CO2 + NADH + Succinyl-CoA | cytosol | 1.2.1.52, 1.2.4.2, 1.8.1.4 | (sucB) and (lpd) and (sucA) | -
CITL: Citrate lyase | Citrate -> Acetate + Oxaloacetate | cytosol | 4.1.3.6 | (citF and citE and citD) and (citX) | -
MDH2: Malate dehydrogenase (ubiquinone 8 as acceptor) | L-Malate + Ubiquinone-8 -> Oxaloacetate + Ubiquinol-8 | cytosol | - | mqo | -
MDH3: Malate dehydrogenase (menaquinone 8 as acceptor) | L-Malate + Menaquinone 8 -> Menaquinol 8 + Oxaloacetate | cytosol | - | mqo | -
FRD2: fumarate reductase | Fumarate + Menaquinol 8 -> Menaquinone 8 + Succinate | cytosol | - | frdD and frdA and frdB and frdC | -

Genes: acnB, acnA, sucB, lpd, sucA, citF, citE, citD, citX, gltA, frdD, frdA, frdB, frdC, fumA, fumC, fumB, icd, mdh, mqo, sucC, sucD